One subsystem of AGORA2 Enterococcus faecium EnGen0305, a genome-scale metabolic model of Enterococcus faecium EnGen0305, version 2.01: 7 reactions and 14 genes.

- Farnesyl diphosphate ⇌ alpha-Farnesene + Diphosphate in the cytosol. (2E,6E)-farnesyl-diphosphate diphosphate-lyase(alpha-farnesene-forming), encoded by WP_002330962.1 or UK3_RS05110.
- 2 H+ + Hydroxymethylglutaryl-CoA + 2 NADH → CoA + (R)-mevalonate + 2 NAD+ in the cytosol. Hydroxymethylglutaryl CoA reductase (ir) (EC 1.1.1.88), encoded by UK3_RS0102935. MetaNetX MNXR14942.
- ATP + (R)-mevalonate → (R)-5-phosphonatomevalonate(3-) + ADP + H+ in the cytosol. Mevalonate Kinase (ATP) Cytosol, encoded by (UK3_RS03825 or WP_002298302.1) or (UK3_RS03565 or WP_002297739.1). MetaNetX MNXR3507.
- (R)-5-phosphonatomevalonate(3-) + ATP → (R)-5-Diphosphomevalonate + ADP in the cytosol. Phosphomevalonate Kinase, Cytosol, encoded by UK3_RS03835 or E6A31_RS01105. MetaNetX MNXR69766.
- (R)-5-Diphosphomevalonate + ATP → ADP + CO2 + Isopentenyl diphosphate + phosphate in the cytosol. Diphosphomevalonate Decarboxylase, Cytosol, encoded by WP_002298303.1 or UK3_RS03830. MetaNetX MNXR68753.
- Isopentenyl diphosphate ⇌ Dimethylallyl diphosphate in the cytosol. Isopentenyl-Diphosphate D-Isomerase (EC 5.3.3.2), encoded by UK3_RS03840. Rhea 23287; KEGG R01123; MetaNetX MNXR100796.
- CoA + H+ + Hydroxymethylglutaryl-CoA ⇌ Acetoacetyl-CoA + Acetyl-CoA + H2O in the cytosol. Hydroxymethylglutaryl CoA synthase (EC 2.3.3.10), encoded by E6A31_RS04970 or UK3_RS07620. MetaNetX MNXR100660.

Subsystem: Squalene and cholesterol synthesis